Pyruvate metabolism in Listeria monocytogenes FSL R2-561
Subsystem of Path2Models BMID000000142416, a genome-scale metabolic model of Listeria monocytogenes FSL R2-561. It holds 32 reactions and 41 genes.
The model assigns no subsystems; reactions are grouped by the KEGG pathway of their KEGG reaction, so a group may be only a fragment of its pathway. Arrows are two-way because the pipeline did not curate directions.

- CoA + acetoacetyl-CoA(4-) ⇌ 2 acetyl-CoA(4-) in the intracellular. Acetyl-CoA:acetyl-CoA C-acetyltransferase (EC 2.3.1.16, 2.3.1.9), encoded by LMKG_00801. KEGG R00238.
- dihydrolipoylprotein + acetyl-CoA(4-) ⇌ CoA + [Dihydrolipoyllysine-residue acetyltransferase] S-acetyldihydrolipoyllysine in the intracellular. acetyl-CoA:enzyme N6-(dihydrolipoyl)lysine S-acetyltransferase (EC 2.3.1.12), encoded by LMKG_01868 or LMKG_00847 or LMKG_01867 or LMKG_01869 or LMKG_01870. KEGG R02569.
- H(+) + [Dihydrolipoyllysine-residue acetyltransferase] S-acetyldihydrolipoyllysine + Thiamine diphosphate ⇌ 2-Hydroxyethyl-ThPP + Enzyme N6-(lipoyl)lysine in the intracellular. R03270 (EC 1.2.4.1), encoded by LMKG_01869 or LMKG_01870 or LMKG_00847 or LMKG_01867 or LMKG_01868. KEGG R03270.
- H(+) + H(+) + pyruvate + Thiamine diphosphate ⇌ CO(2) + 2-Hydroxyethyl-ThPP in the intracellular. pyruvate:thiamin diphosphate acetaldehydetransferase (decarboxylating) (EC 1.2.4.1, 2.2.1.6, 4.1.1.1), encoded by LMKG_01869 or LMKG_01870 or LMKG_00320 or LMKG_00342 or LMKG_00343 or LMKG_00847 or LMKG_01867 or LMKG_01868. KEGG R00014.
- NAD(+) + (S)-malate ⇌ NADH(2-) + CO(2) + pyruvate in the intracellular. (S)-malate:NAD+ oxidoreductase (decarboxylating) (EC 1.1.1.38, 1.1.1.39, 1.1.1.40, 4.1.1.3), encoded by LMKG_00419. KEGG R00214.
- H(+) + pyruvate + dioxygen + phosphate ⇌ CO(2) + hydrogen peroxide + acetyl phosphate(2-) in the intracellular. Pyruvate:oxygen 2-oxidoreductase (phosphorylating) (EC 1.2.3.3), encoded by LMKG_01159. KEGG R00207.
- CoA + acetyl phosphate(2-) ⇌ acetyl-CoA(4-) + phosphate in the intracellular. acetyl-CoA:phosphate acetyltransferase (EC 2.3.1.8), encoded by LMKG_00216. KEGG R00230.
- H2O + acetyl-CoA(4-) + 3-methyl-2-oxobutanoate ⇌ H(+) + CoA + (2S)-2-isopropylmalate(2-) in the intracellular. acetyl-CoA:3-methyl-2-oxobutanoate C-acetyltransferase (thioester-hydrolysing, carboxymethyl-forming) (EC 2.3.3.13, 4.1.3.12), encoded by LMKG_00340. KEGG R01213.
- H(+) + NADH(2-) + acetyl-CoA(4-) ⇌ CoA + acetaldehyde + NAD(+) in the intracellular. acetaldehyde:NAD+ oxidoreductase (CoA-acetylating) (EC 1.2.1.10), encoded by LMKG_00566. KEGG R00228.
- H(+) + NADH(2-) + pyruvate ⇌ (S)-lactate + NAD(+) in the intracellular. (S)-Lactate:NAD+ oxidoreductase (EC 1.1.1.27), encoded by LMKG_00677 or LMKG_02970 or LMKG_03146. KEGG R00703.
- 2 H(+) + pyruvate + 2 ferrocytochrome c ⇌ (S)-lactate + 2 ferricytochrome c in the intracellular. (S)-Lactate:ferricytochrome-c 2-oxidoreductase (EC 1.1.2.3), encoded by LMKG_00677 or LMKG_02970 or LMKG_03146. KEGG R00196.
- pyruvate + (S)-malate ⇌ (S)-lactate + oxaloacetate in the intracellular. (S)-Lactate:oxaloacetate oxidoreductase (EC 1.1.99.7), encoded by LMKG_00677 or LMKG_02970 or LMKG_03146. KEGG R01447.
- pyruvate + ATP + bicarbonate ⇌ H(+) + oxaloacetate + ADP + phosphate in the intracellular. Pyruvate:carbon-dioxide ligase (ADP-forming) (EC 6.4.1.1), encoded by LMKG_01848. KEGG R00344.
- H(+) + oxaloacetate ⇌ CO(2) + pyruvate in the intracellular. oxaloacetate carboxy-lyase (pyruvate-forming) (EC 1.1.1.38, 1.1.1.40, 4.1.1.-, 4.1.1.3), encoded by LMKG_01848. KEGG R00217, R00219.
- H(+) + CO(2) + reduced ferredoxin + acetyl-CoA(4-) ⇌ CoA + oxidized ferredoxin + pyruvate in the intracellular. pyruvate:ferredoxin 2-oxidoreductase (CoA-acetylating) (EC 1.2.7.-, 1.2.7.1), encoded by LMKG_00417 or LMKG_00809 or LMKG_00847 or LMKG_01867 or LMKG_01868 or LMKG_01869 or LMKG_01870 or LMKG_02470. KEGG R01196.
- pyruvate + ATP ⇌ H(+) + ADP + phosphoenolpyruvate in the intracellular. ATP:pyruvate 2-O-phosphotransferase (EC 2.7.1.40), encoded by LMKG_00638 or LMKG_00405 or LMKG_01499. KEGG R00200.
- pyruvate + ATP + phosphate ⇌ H(+) + diphosphate(3-) + AMP + phosphoenolpyruvate in the intracellular. ATP:pyruvate,phosphate phosphotransferase (EC 2.7.9.1), encoded by LMKG_00471. KEGG R00206.
- H2O + pyruvate + ATP ⇌ 2 H(+) + AMP + phosphoenolpyruvate + phosphate in the intracellular. ATP:pyruvate,water phosphotransferase (EC 2.7.9.2), encoded by LMKG_01499 or LMKG_00638. KEGG R00199.
- pyruvate + ribonucleoside triphosphate ⇌ ribonucleoside diphosphate + phosphoenolpyruvate in the intracellular. NTP:pyruvate O2-phosphotransferase (EC 2.7.1.40), encoded by LMKG_00638 or LMKG_01499. KEGG R02320.
- H(+) + acetate + ATP ⇌ diphosphate(3-) + acetyl AMP in the intracellular. ATP:acetate adenylyltransferase (EC 6.2.1.1), encoded by LMKG_02118. KEGG R00316.
- H(+) + AMP + acetyl-CoA(4-) ⇌ CoA + acetyl AMP in the intracellular. acetyl adenylate:CoA acetyltransferase (EC 6.2.1.1), encoded by LMKG_02118. KEGG R00236.
- acetyl phosphate(2-) + phosphate ⇌ diphosphate(3-) + acetate in the intracellular. diphosphate:acetate phosphotransferase (EC 2.7.2.12), encoded by LMKG_00624 or LMKG_01766. KEGG R00320.
- acetyl phosphate(2-) + ADP ⇌ acetate + ATP in the intracellular. ATP:acetate phosphotransferase (EC 2.7.2.1, 2.7.2.15), encoded by LMKG_00624 or LMKG_01766. KEGG R00315.
- acetate + propionyl-CoA(4-) ⇌ acetyl-CoA(4-) + propionate in the intracellular. Acetyl-CoA:propanoate CoA-transferase (EC 2.8.3.1), encoded by LMKG_00139. KEGG R00928.
- CoA + pyruvate ⇌ acetyl-CoA(4-) + formate in the intracellular. Acetyl-CoA:formate C-acetyltransferase (EC 1.97.1.4, 2.3.1.54), encoded by LMKG_00417 or LMKG_00809 or LMKG_00847 or LMKG_01867 or LMKG_01868 or LMKG_01869 or LMKG_01870. KEGG R00212.
- H(+) + malonyl-CoA(5-) + ADP + phosphate ⇌ acetyl-CoA(4-) + ATP + bicarbonate in the intracellular. Acetyl-CoA:carbon-dioxide ligase (ADP-forming) (EC 6.4.1.2), encoded by LMKG_00634 or LMKG_00635 or LMKG_00861 or LMKG_00862. KEGG R00742.
- CoA + acetate + ATP ⇌ acetyl-CoA(4-) + ADP + phosphate in the intracellular. Acetate:CoA ligase (ADP-forming) (EC 6.2.1.13), encoded by LMKG_02118. KEGG R00229.
- H2O + acetyl phosphate(2-) ⇌ H(+) + acetate + phosphate in the intracellular. Acetyl phosphate phosphohydrolase (EC 3.6.1.7), encoded by LMKG_00835. KEGG R00317.
- H(+) + NADH(2-) + Enzyme N6-(lipoyl)lysine ⇌ dihydrolipoylprotein + NAD(+) in the intracellular. enzyme N6-(dihydrolipoyl)lysine:NAD+ oxidoreductase (EC 1.8.1.4), encoded by LMKG_00847 or LMKG_01867 or LMKG_00844 or LMKG_00845 or LMKG_00846 or LMKG_01868 or LMKG_01869 or LMKG_01870. KEGG R07618.
- methylglyoxal + glutathione ⇌ (R)-S-lactoylglutathionate(1-) in the intracellular. (R)-S-Lactoylglutathione methylglyoxal-lyase (isomerizing) (EC 4.4.1.5), encoded by LMKG_00143 or LMKG_01503. KEGG R02530.
- succinate(2-) + Ubiquinone ⇌ Ubiquinol + fumarate(2-) in the intracellular. Succinate:ubiquinone oxidoreductase (EC 1.3.5.1), encoded by LMKG_01558. KEGG R02164.
- H2O + fumarate(2-) ⇌ (S)-malate in the intracellular. (S)-malate hydro-lyase (fumarate-forming) (EC 4.2.1.2), encoded by LMKG_00082. KEGG R01082.